1383068.3 (emmamglass/Bacterial_Pathogens_GENRE_Database): Pentose and glucuronate interconversions
Organism: Campylobacter jejuni subsp. jejuni 00-2544
3 reactions and 4 genes.
The model file names no subsystems; reactions are grouped by the subsystem or pathway that their identifiers have in BiGG, VMH, KEGG or MetaCyc, so a group may be only a fragment of its pathway.
Identifiers like cjs:CJS3_0475 are KEGG genes, often of other species, which seem to stand in for this genome's matching genes.

- D-Altronate -> 2-keto-3-deoxygluconate + H2O in the cytosol. D-Altronate Hydro-Lyase (2-Dehydro-3-Deoxy-D-Gluconate-Forming) (EC 4.2.1.7), encoded by cjs:CJS3_0475 or cjej:N564_00469.
- 2-Dehydro-3-deoxy-D-xylonate <-> Pyruvate + Glycolaldehyde in the cytosol. 2-Dehydro-3-Deoxy-D-Pentonate Glycolaldehyde-Lyase (Pyruvate-Forming) (EC 4.1.2.28), encoded by pls:VT03_03445.
- UTP + Glucose-1-phosphate <-> PPi + UDP-glucose in the cytosol. GALU (EC 2.7.7.9), encoded by cje:Cj1536c.

Genes: cjs:CJS3_0475, cjej:N564_00469, pls:VT03_03445, cje:Cj1536c